Path2Models BMID000000142734: Vitamin B6 metabolism
Organism: alpha proteobacterium HIMB5
8 reactions and 4 genes.
The model assigns no subsystems; reactions are grouped by the KEGG pathway of their KEGG reaction, so a group may be only a fragment of its pathway. Arrows are two-way because the pipeline did not curate directions.

1. Pyridoxamine:oxygen oxidoreductase (deaminating) (MNXR14875_i), EC 1.4.3.5
   H2O + dioxygen + pyridoxaminium(1+) <-> NH4(+) + hydrogen peroxide + pyridoxal  (intracellular)
   Genes: HIMB5_00010410
   KEGG R01710

2. Pyridoxamine-5'-phosphate:oxygen oxidoreductase (deaminating) (MNXR4532_i), EC 1.4.3.5
   H2O + pyridoxamine 5'-phosphate(1-) + dioxygen <-> NH4(+) + pyridoxal 5'-phosphate + hydrogen peroxide  (intracellular)
   Genes: HIMB5_00010410
   KEGG R00277

3. Pyridoxine 5-phosphate:oxygen oxidoreductase (MNXR4138_i), EC 1.4.3.5
   dioxygen + pyridoxine 5'-phosphate(2-) <-> pyridoxal 5'-phosphate + hydrogen peroxide  (intracellular)
   Genes: HIMB5_00010410
   KEGG R00278

4. Pyridoxine:oxygen oxidoreductase (deaminating) (MNXR4540_i), EC 1.1.3.12, 1.4.3.5
   dioxygen + pyridoxine <-> hydrogen peroxide + pyridoxal  (intracellular)
   Genes: HIMB5_00010410
   KEGG R01711

5. Pyridoxine:NADP+ 4-oxidoreductase (MNXR6914_i), EC 1.1.1.65
   H(+) + pyridoxal + NADPH <-> pyridoxine + NADP(+)  (intracellular)
   Genes: HIMB5_00010410
   KEGG R01708

6. NAD-dependent threonine 4-phosphate dehydrogenase (MNXR56517_i), EC 1.1.1.262
   2 H(+) + NADH(2-) + (2S)-2-amino-3-oxo-4-(phosphonatooxy)butanoate <-> 4-(phosphonooxy)-L-threonine + NAD(+)  (intracellular)
   Genes: HIMB5_00002940
   KEGG R05681

7. O-Phospho-4-hydroxy-L-threonine phospho-lyase (adding water) (MNXR239_i), EC 4.2.3.1
   H2O + 4-(phosphonooxy)-L-threonine <-> 4-hydroxy-L-threonine + phosphate  (intracellular)
   Genes: HIMB5_00001230
   KEGG R05086

8. pyridoxine 5'-phosphate synthase (MNXR8716_i), EC 2.6.99.2
   H(+) + 2 H2O + pyridoxine 5'-phosphate(2-) + phosphate <-> 3-ammonio-2-oxopropyl phosphate(1-) + 1-deoxy-D-xylulose 5-phosphate(2-)  (intracellular)
   Genes: HIMB5_00007140
   KEGG R05838